One subsystem of AGORA 1.03 Eubacterium cylindroides T2-87, a genome-scale metabolic model of Eubacterium cylindroides T2-87: 127 reactions and 63 genes.

1. 1,2 diacylglycerol transport (extracellular to cytoplasm, n-C18:0)
   1,2-Diacyl-sn-glycerol (dioctadecanoyl, n-C18:0) [extracellular space] → 1,2-Diacyl-sn-glycerol (dioctadecanoyl, n-C18:0) [cytosol]

2. 2-Oxobutanoate transport via proton symport, reversible
   2-Oxobutanoate [extracellular space] + proton [extracellular space] ⇌ 2-Oxobutanoate [cytosol] + proton [cytosol]

3. 4-Hydroxybenzoate transport via proton symport
   4-hydroxybenzoate [extracellular space] + proton [extracellular space] ⇌ 4-hydroxybenzoate [cytosol] + proton [cytosol]

4. N-Acetyl-D-glucosamine transport via PEP:Pyr PTS
   N-acetyl-D-glucosamine [extracellular space] + Phosphoenolpyruvate [cytosol] → N-acetyl-D-glucosamine 6-phosphate(2-) [cytosol] + pyruvate [cytosol]
   Genes: unknown gene and g.3100.peg.1294 and g.3100.peg.360 and unknown gene

5. Transport of Pyruvate Reversible via Proton Symport
   proton [extracellular space] + pyruvate [extracellular space] ⇌ proton [cytosol] + pyruvate [cytosol]

6. Acetate Reversible Transport via Proton Symport
   acetate [extracellular space] + proton [extracellular space] ⇌ acetate [cytosol] + proton [cytosol]

7. adenine transport in via proton symport, reversible
   Adenine [extracellular space] + proton [extracellular space] ⇌ Adenine [cytosol] + proton [cytosol]

8. L-alanyl-L-aspartate transport via ABC system
   L-alanyl-L-aspartate [extracellular space] + ATP [cytosol] + Water [cytosol] → ADP [cytosol] + L-alanyl-L-aspartate [cytosol] + proton [cytosol] + hydrogenphosphate [cytosol]
   Genes: (g.3100.peg.1266 or g.3100.peg.473) or g.3100.peg.1859

9. L-alanyl-L-glutamine transport via ABC system
   L-alanyl-L-glutamine [extracellular space] + ATP [cytosol] + Water [cytosol] → ADP [cytosol] + L-alanyl-L-glutamine [cytosol] + proton [cytosol] + hydrogenphosphate [cytosol]
   Genes: (g.3100.peg.1266 or g.3100.peg.473) or g.3100.peg.1859

10. L-alanyl-L-glutamate transport via ABC system
   L-alanyl-L-glutamate [extracellular space] + ATP [cytosol] + Water [cytosol] → ADP [cytosol] + L-alanyl-L-glutamate [cytosol] + proton [cytosol] + hydrogenphosphate [cytosol]
   Genes: (g.3100.peg.1266 or g.3100.peg.473) or g.3100.peg.1859

11. L-alanylglycine transport via ABC system
   L-alanylglycine [extracellular space] + ATP [cytosol] + Water [cytosol] → ADP [cytosol] + L-alanylglycine [cytosol] + proton [cytosol] + hydrogenphosphate [cytosol]
   Genes: (g.3100.peg.1266 or g.3100.peg.473) or g.3100.peg.1859

12. L-alanyl-L-histidine transport via ABC system
   L-alanyl-L-histidine [extracellular space] + ATP [cytosol] + Water [cytosol] → ADP [cytosol] + L-alanyl-L-histidine [cytosol] + proton [cytosol] + hydrogenphosphate [cytosol]
   Genes: (g.3100.peg.1266 or g.3100.peg.473) or g.3100.peg.1859

13. L-alanyl-L-leucine transport via ABC system
   L-alanyl-L-leucine [extracellular space] + ATP [cytosol] + Water [cytosol] → ADP [cytosol] + L-alanyl-L-leucine [cytosol] + proton [cytosol] + hydrogenphosphate [cytosol]
   Genes: (g.3100.peg.1266 or g.3100.peg.473) or g.3100.peg.1859

14. L-alanyl-L-threonine transport via ABC system
   L-alanyl-L-threonine [extracellular space] + ATP [cytosol] + Water [cytosol] → ADP [cytosol] + L-alanyl-L-threonine [cytosol] + proton [cytosol] + hydrogenphosphate [cytosol]
   Genes: (g.3100.peg.1266 or g.3100.peg.473) or g.3100.peg.1859

15. L-Alanine Reversible Transport via Proton Symport
   L-alanine [extracellular space] + proton [extracellular space] ⇌ L-alanine [cytosol] + proton [cytosol]

16. arbutin transport via PEP:Pyr PTS
   Arbutin [extracellular space] + Phosphoenolpyruvate [cytosol] → Arbutin 6-phosphate [cytosol] + pyruvate [cytosol]
   Genes: g.3100.peg.1294 and unknown gene and g.3100.peg.360 and unknown genes

17. L-arabinose transport via ABC system, EC 3.6.3.17
   L-arabinose [extracellular space] + ATP [cytosol] + Water [cytosol] → ADP [cytosol] + L-arabinose [cytosol] + proton [cytosol] + hydrogenphosphate [cytosol]
   Genes: g.3100.peg.413

18. L arginine transport in via proton symport
   L-argininium(1+) [extracellular space] + proton [extracellular space] → L-argininium(1+) [cytosol] + proton [cytosol]

19. L-asparagine reversible transport via proton symport
   L-asparagine [extracellular space] + proton [extracellular space] ⇌ L-asparagine [cytosol] + proton [cytosol]

20. L-aspartate reversible transport via proton symport
   L-aspartate(1-) [extracellular space] + proton [extracellular space] ⇌ L-aspartate(1-) [cytosol] + proton [cytosol]

21. Biotin transport via ABC system
   ATP [cytosol] + Biotin [extracellular space] + Water [cytosol] → ADP [cytosol] + Biotin [cytosol] + proton [cytosol] + hydrogenphosphate [cytosol]
   Genes: g.3100.peg.940

22. Butyrate Transport via Proton Symport, Reversible
   butyrate [extracellular space] + proton [extracellular space] ⇌ butyrate [cytosol] + proton [cytosol]

23. cadmium transport out via ABC system, EC 3.6.3.3, 3.6.3.46
   ATP [cytosol] + Cadmium [cytosol] + Water [cytosol] → ADP [cytosol] + Cadmium [extracellular space] + proton [cytosol] + hydrogenphosphate [cytosol]
   Genes: g.3100.peg.918 or g.3100.peg.279

24. cellobiose transport via PEPPyr PTS
   cellobiose [extracellular space] + Phosphoenolpyruvate [cytosol] → 6-Phospho-beta-D-glucosyl-(1,4)-D-glucose [cytosol] + pyruvate [cytosol]
   Genes: (g.3100.peg.1166 or g.3100.peg.213 or g.3100.peg.264) or (g.3100.peg.441 and (g.3100.peg.671 or g.3100.peg.1244 or g.3100.peg.1148 or g.3100.peg.52))

25. L-cysteinylglycine transport via ABC system
   ATP [cytosol] + L-cysteinylglycine [extracellular space] + Water [cytosol] → ADP [cytosol] + L-cysteinylglycine [cytosol] + proton [cytosol] + hydrogenphosphate [cytosol]
   Genes: (g.3100.peg.1266 or g.3100.peg.473) or g.3100.peg.1859

26. chorismate transport in/out via proton symport
   chorismate [extracellular space] + proton [extracellular space] ⇌ chorismate [cytosol] + proton [cytosol]

27. citrate-ca2[c]:H+ symporter
   calcium(2+) [extracellular space] + Citrate [extracellular space] + proton [extracellular space] ⇌ calcium(2+) [cytosol] + Citrate [cytosol] + proton [cytosol]

28. CO2 Transporter via Diffusion
   carbon dioxide [extracellular space] ⇌ carbon dioxide [cytosol]

29. cobalt transport in/out via permease (no H+)
   Co2+ [cytosol] ⇌ Co2+ [extracellular space]
   Genes: g.3100.peg.1348

30. chromate transport out via proton antiport
   chromate [cytosol] + proton [extracellular space] ⇌ chromate [extracellular space] + proton [cytosol]
   Genes: g.3100.peg.996

31. cytosine transport in via proton symport
   cytosine [extracellular space] + proton [extracellular space] → cytosine [cytosol] + proton [cytosol]

32. L-cysteine reversible transport via proton symport
   L-cysteine [extracellular space] + proton [extracellular space] ⇌ L-cysteine [cytosol] + proton [cytosol]

33. Cytidine Transport in via Proton Symport, Reversible
   Cytidine [extracellular space] + proton [extracellular space] ⇌ Cytidine [cytosol] + proton [cytosol]

34. deoxyadenosine transport in via proton symport reversible
   2-deoxyadenosine [extracellular space] + proton [extracellular space] ⇌ 2-deoxyadenosine [cytosol] + proton [cytosol]

35. M-diaminopimelic acid ABC transport
   meso-2,6-Diaminoheptanedioate [extracellular space] + ATP [cytosol] + Water [cytosol] → meso-2,6-Diaminoheptanedioate [cytosol] + ADP [cytosol] + proton [cytosol] + hydrogenphosphate [cytosol]

36. Fatty acid (dodecanoate) transport via facilitated irreversible diffusion
   laurate [extracellular space] ⇌ laurate [cytosol]

37. Deoxyguanosine transport via proton symport reversible
   Deoxyguanosine [extracellular space] + proton [extracellular space] ⇌ Deoxyguanosine [cytosol] + proton [cytosol]

38. D-Lactate Transport via Proton Symport
   proton [extracellular space] + (R)-lactate [extracellular space] ⇌ proton [cytosol] + (R)-lactate [cytosol]

39. Ethanolamine transport in via proton symport
   etha [extracellular space] + proton [extracellular space] → Ethanolamine [cytosol] + proton [cytosol]
   Genes: g.3100.peg.1463

40. iron (II) transport via ABC system
   ATP [cytosol] + Fe2+ [extracellular space] + Water [cytosol] → ADP [cytosol] + Fe2+ [cytosol] + proton [cytosol] + hydrogenphosphate [cytosol]
   Genes: g.3100.peg.1182 or g.3100.peg.1366 or g.3100.peg.1799

41. iron (III) transport via ABC system, EC 3.6.3.30
   ATP [cytosol] + Fe3+ [extracellular space] + Water [cytosol] → ADP [cytosol] + Fe3+ [cytosol] + proton [cytosol] + hydrogenphosphate [cytosol]

42. Folate transport via proton simport
   Folate [extracellular space] + proton [extracellular space] ⇌ Folate [cytosol] + proton [cytosol]

43. formate transport in via proton symport
   Formate [extracellular space] + proton [extracellular space] ⇌ Formate [cytosol] + proton [cytosol]

44. D-fructose transport via PEP:Pyr PTS
   D-Fructose [extracellular space] + Phosphoenolpyruvate [cytosol] → D-Fructose 1-phosphate [cytosol] + pyruvate [cytosol]
   Genes: g.3100.peg.1294 and g.3100.peg.360 and unknown genes

45. Galactitol transport via PEP:Pyr PTS
   galactitol [extracellular space] + Phosphoenolpyruvate [cytosol] → Galactitol 1-phosphate [cytosol] + pyruvate [cytosol]
   Genes: unknown gene and g.3100.peg.1294 and g.3100.peg.360 and unknown genes

46. D-glucosamine transport via PEP:Pyr PTS
   D-Glucosamine [extracellular space] + Phosphoenolpyruvate [cytosol] → D-Glucosamine 6-phosphate [cytosol] + pyruvate [cytosol]
   Genes: g.3100.peg.1294 and g.3100.peg.360

47. D-glucose transport via ABC system, EC 3.6.3.17
   ATP [cytosol] + D-glucose [extracellular space] + Water [cytosol] → ADP [cytosol] + D-glucose [cytosol] + proton [cytosol] + hydrogenphosphate [cytosol]
   Genes: g.3100.peg.413

48. D-glucose transport via PEP:Pyr PTS
   D-glucose [extracellular space] + Phosphoenolpyruvate [cytosol] → D-Glucose 6-phosphate [cytosol] + pyruvate [cytosol]
   Genes: unknown genes and g.3100.peg.1294 and g.3100.peg.360 and unknown gene

49. L-glutamine transport via ABC system, EC 3.6.3.21
   ATP [cytosol] + L-glutamine [extracellular space] + Water [cytosol] → ADP [cytosol] + L-glutamine [cytosol] + proton [cytosol] + hydrogenphosphate [cytosol]
   Genes: g.3100.peg.257 and unknown gene and g.3100.peg.7

50. L-glutamate transport via proton symport, reversible
   L-glutamate(1-) [extracellular space] + proton [extracellular space] ⇌ L-glutamate(1-) [cytosol] + proton [cytosol]

51. Glycyl-L-asparagine transport via ABC system
   ATP [cytosol] + Glycyl-L-asparagine [extracellular space] + Water [cytosol] → ADP [cytosol] + Glycyl-L-asparagine [cytosol] + proton [cytosol] + hydrogenphosphate [cytosol]
   Genes: (g.3100.peg.1266 or g.3100.peg.473) or g.3100.peg.1859

52. Glycyl-L-aspartate transport via ABC system
   ATP [cytosol] + Glycyl-L-aspartate [extracellular space] + Water [cytosol] → ADP [cytosol] + Glycyl-L-aspartate [cytosol] + proton [cytosol] + hydrogenphosphate [cytosol]
   Genes: (g.3100.peg.1266 or g.3100.peg.473) or g.3100.peg.1859

53. Gly-Cys ABC transporter
   ATP [cytosol] + Gly-Cys [extracellular space] + Water [cytosol] → ADP [cytosol] + Gly-Cys [cytosol] + proton [cytosol] + hydrogenphosphate [cytosol]
   Genes: (g.3100.peg.1266 or g.3100.peg.473) or g.3100.peg.1859

54. Glycerol Transport via Channel
   Glycerol [cytosol] ⇌ Glycerol [extracellular space]

55. Glycyl-L-glutamine transport via ABC system
   ATP [cytosol] + Glycyl-L-glutamine [extracellular space] + Water [cytosol] → ADP [cytosol] + Glycyl-L-glutamine [cytosol] + proton [cytosol] + hydrogenphosphate [cytosol]
   Genes: (g.3100.peg.1266 or g.3100.peg.473) or g.3100.peg.1859

56. Glycyl-L-glutamate transport via ABC system
   ATP [cytosol] + Glycyl-L-glutamate [extracellular space] + Water [cytosol] → ADP [cytosol] + Glycyl-L-glutamate [cytosol] + proton [cytosol] + hydrogenphosphate [cytosol]
   Genes: (g.3100.peg.1266 or g.3100.peg.473) or g.3100.peg.1859

57. Transport of Glycylleucine by the Apical Pept1 Amino Acid Transporters
   Glycylleucine [extracellular space] + proton [extracellular space] → Glycylleucine [cytosol] + proton [cytosol]
   Genes: (g.3100.peg.1266 or g.3100.peg.473) or g.3100.peg.1859

58. Glycyl-L-methionine transport via ABC system
   ATP [cytosol] + Glycyl-L-methionine [extracellular space] + Water [cytosol] → ADP [cytosol] + Glycyl-L-methionine [cytosol] + proton [cytosol] + hydrogenphosphate [cytosol]
   Genes: (g.3100.peg.1266 or g.3100.peg.473) or g.3100.peg.1859

59. Glycyl-L-phenylalanine transport via ABC system
   ATP [cytosol] + Glycylphenylalanine [extracellular space] + Water [cytosol] → ADP [cytosol] + Glycylphenylalanine [cytosol] + proton [cytosol] + hydrogenphosphate [cytosol]
   Genes: (g.3100.peg.1266 or g.3100.peg.473) or g.3100.peg.1859

60. Glycyl-L-proline transport via ABC system
   ATP [cytosol] + Glycylproline [extracellular space] + Water [cytosol] → ADP [cytosol] + Glycylproline [cytosol] + proton [cytosol] + hydrogenphosphate [cytosol]
   Genes: (g.3100.peg.1266 or g.3100.peg.473) or g.3100.peg.1859

61. Glycyl-L-tyrosine transport via ABC system
   ATP [cytosol] + Glycyl-L-tyrosine [extracellular space] + Water [cytosol] → ADP [cytosol] + Glycyl-L-tyrosine [cytosol] + proton [cytosol] + hydrogenphosphate [cytosol]
   Genes: (g.3100.peg.1266 or g.3100.peg.473) or g.3100.peg.1859

62. Glycine Reversible Transport via Proton Symport
   Glycine [extracellular space] + proton [extracellular space] ⇌ Glycine [cytosol] + proton [cytosol]

63. Transport of Guanine
   Guanine [extracellular space] ⇌ Guanine [cytosol]

64. guanine transport in via proton symport
   Guanine [extracellular space] + proton [extracellular space] → Guanine [cytosol] + proton [cytosol]

65. H2O Transport via Diffusion
   Water [extracellular space] ⇌ Water [cytosol]

66. h2s transport (diffusion)
   Hydrogen sulfide [extracellular space] ⇌ Hydrogen sulfide [cytosol]

67. Fatty Acid Transport via Diffusion
   Hexadecanoate (n-C16:0) [extracellular space] ⇌ Hexadecanoate (n-C16:0) [cytosol]

68. Heme transport via ABC system, EC 3.6.3.41
   ATP [cytosol] + Water [cytosol] + Protoheme [extracellular space] → ADP [cytosol] + proton [cytosol] + Protoheme [cytosol] + hydrogenphosphate [cytosol]

69. Mercury (Hg+2) ABC transporter
   ATP [cytosol] + Water [cytosol] + Hg2+ [cytosol] → ADP [cytosol] + proton [cytosol] + Hg2+ [extracellular space] + hydrogenphosphate [cytosol]
   Genes: g.3100.peg.918 or g.3100.peg.279

70. L-histidine reversible transport via proton symport
   proton [extracellular space] + L-histidine [extracellular space] ⇌ proton [cytosol] + L-histidine [cytosol]

71. L-isoleucine transport via ABC system
   ATP [cytosol] + Water [cytosol] + L-isoleucine [extracellular space] → ADP [cytosol] + proton [cytosol] + L-isoleucine [cytosol] + hydrogenphosphate [cytosol]
   Genes: g.3100.peg.1024 or g.3100.peg.1264 or g.3100.peg.1003 or g.3100.peg.1150 or g.3100.peg.1440

72. L-leucine transport via ABC system
   ATP [cytosol] + Water [cytosol] + L-leucine [extracellular space] → ADP [cytosol] + proton [cytosol] + L-leucine [cytosol] + hydrogenphosphate [cytosol]
   Genes: g.3100.peg.1024 or g.3100.peg.1264 or g.3100.peg.1003 or g.3100.peg.1150 or g.3100.peg.1440

73. L-lysine reversible transport via proton symport
   proton [extracellular space] + L-lysinium(1+) [extracellular space] ⇌ proton [cytosol] + L-lysinium(1+) [cytosol]

74. L-Lactate Reversible Transport via Proton Symport
   proton [extracellular space] + (S)-lactate [extracellular space] ⇌ proton [cytosol] + (S)-lactate [cytosol]
   Genes: g.3100.peg.240

75. maltose transport via ABC system, EC 3.6.3.19
   ATP [cytosol] + Water [cytosol] + Maltose [extracellular space] → ADP [cytosol] + proton [cytosol] + Maltose [cytosol] + hydrogenphosphate [cytosol]
   Genes: g.3100.peg.413

76. maltose transport via PEP:Pyr PTS
   Maltose [extracellular space] + Phosphoenolpyruvate [cytosol] → Maltose 6-phosphate [cytosol] + pyruvate [cytosol]
   Genes: g.3100.peg.1294 and g.3100.peg.360 and unknown genes

77. D-mannose transport via PEP:Pyr PTS
   D-Mannose [extracellular space] + Phosphoenolpyruvate [cytosol] → D-Mannose 6-phosphate [cytosol] + pyruvate [cytosol]
   Genes: (g.3100.peg.1098 or g.3100.peg.206 or g.3100.peg.1209) or (g.3100.peg.1294 and (g.3100.peg.953 or g.3100.peg.1168) and g.3100.peg.360 and (g.3100.peg.1801 or g.3100.peg.175) and g.3100.peg.115)

78. L-methionyl-L-alanine transport via ABC system
   ATP [cytosol] + Water [cytosol] + L-methionyl-L-alanine [extracellular space] → ADP [cytosol] + proton [cytosol] + L-methionyl-L-alanine [cytosol] + hydrogenphosphate [cytosol]
   Genes: (g.3100.peg.1266 or g.3100.peg.473) or g.3100.peg.1859

79. D-methionine transport via ABC system
   ATP [cytosol] + Water [cytosol] + D-Methionine [extracellular space] → ADP [cytosol] + proton [cytosol] + D-Methionine [cytosol] + hydrogenphosphate [cytosol]
   Genes: g.3100.peg.388 and g.3100.peg.501 and unknown gene

80. L-methionine S-oxide transport via ABC system
   ATP [cytosol] + Water [cytosol] + L-Methionine Sulfoxide [extracellular space] → ADP [cytosol] + proton [cytosol] + L-Methionine Sulfoxide [cytosol] + hydrogenphosphate [cytosol]
   Genes: g.3100.peg.388 and g.3100.peg.501 and unknown gene

81. L-methionine R-oxide transport via ABC system
   ATP [cytosol] + Water [cytosol] + L-methionine-R-sulfoxide [extracellular space] → ADP [cytosol] + proton [cytosol] + L-methionine-R-sulfoxide [cytosol] + hydrogenphosphate [cytosol]
   Genes: g.3100.peg.388 and g.3100.peg.501 and unknown gene

82. L-methionine transport via ABC system
   ATP [cytosol] + Water [cytosol] + L-methionine [extracellular space] → ADP [cytosol] + proton [cytosol] + L-methionine [cytosol] + hydrogenphosphate [cytosol]
   Genes: g.3100.peg.388 and g.3100.peg.501 and unknown gene

83. Menaquinone secretion (menaquinone 7)
   Menaquinone 7 [extracellular space] → Menaquinone 7 [cytosol]

84. Menaquinone Secretion/ Uptake (Menaquinone 8)
   Menaquinone 8 [cytosol] ⇌ Menaquinone 8 [extracellular space]

85. mannitol transport via PEP:Pyr PTS
   D-Mannitol [extracellular space] + Phosphoenolpyruvate [cytosol] → D-Mannitol 1-phosphate [cytosol] + pyruvate [cytosol]
   Genes: g.3100.peg.1294 and unknown gene and g.3100.peg.360 and g.3100.peg.92 and g.3100.peg.92

86. manganese transport in via proton symport
   proton [extracellular space] + Mn2+ [extracellular space] → proton [cytosol] + Mn2+ [cytosol]

87. Nicotinic acid transport by proton symport reversible
   proton [cytosol] + Nicotinate [cytosol] ⇌ proton [extracellular space] + Nicotinate [extracellular space]

88. Transport of Ammonium ion
   Ammonium [extracellular space] ⇌ Ammonium [cytosol]

89. NMN permease
   NMN [extracellular space] → NMN [cytosol]
   Genes: g.3100.peg.1219

90. nitrate transport via ABC system
   ATP [cytosol] + Water [cytosol] + Nitrate [extracellular space] → ADP [cytosol] + proton [cytosol] + Nitrate [cytosol] + hydrogenphosphate [cytosol]
   Genes: g.3100.peg.1059

91. O2 Transport (Diffusion)
   O2 [extracellular space] ⇌ O2 [cytosol]

92. Fatty Acid Transport via Diffusion
   octadecanoate (n-C18:0) [extracellular space] ⇌ octadecanoate (n-C18:0) [cytosol]

93. Lead (Pb+2) ABC transporter
   ATP [cytosol] + Water [cytosol] + Lead [cytosol] → ADP [cytosol] + proton [cytosol] + Lead [extracellular space] + hydrogenphosphate [cytosol]
   Genes: g.3100.peg.918 or g.3100.peg.279

94. L-phenylalanine reversible transport via proton symport
   proton [extracellular space] + L-phenylalanine [extracellular space] ⇌ proton [cytosol] + L-phenylalanine [cytosol]

95. phosphate transport via ABC system, EC 3.6.3.27
   ATP [cytosol] + Water [cytosol] + hydrogenphosphate [extracellular space] → ADP [cytosol] + proton [cytosol] + 2 hydrogenphosphate [cytosol]
   Genes: unknown genes and g.3100.peg.1587 and unknown gene

96. PIt7ir
   3 Sodium [extracellular space] + hydrogenphosphate [extracellular space] → 3 Sodium [cytosol] + hydrogenphosphate [cytosol]
   Genes: g.3100.peg.939

97. Pantothenate transport via ECF transporter
   ATP [cytosol] + Water [cytosol] + (R)-Pantothenate [extracellular space] → ADP [cytosol] + proton [cytosol] + hydrogenphosphate [cytosol] + (R)-Pantothenate [cytosol]

98. L-Proline Reversible Transport via Proton Symport
   proton [extracellular space] + L-proline [extracellular space] ⇌ proton [cytosol] + L-proline [cytosol]

99. Putrescine-ABC transport, EC 3.6.3.31
   ATP [cytosol] + Water [cytosol] + Putrescine [extracellular space] → ADP [cytosol] + proton [cytosol] + hydrogenphosphate [cytosol] + Putrescine [cytosol]
   Genes: unknown gene and (g.3100.peg.752 or g.3100.peg.973 or g.3100.peg.136 or g.3100.peg.651) and unknown gene and g.3100.peg.451 and g.3100.peg.484 and unknown gene and g.3100.peg.775

100. riboflavin transport in via proton symport reversible
   proton [extracellular space] + Riboflavin [extracellular space] ⇌ proton [cytosol] + Riboflavin [cytosol]
   Genes: g.3100.peg.469

101. salicin transport via PEP:Pyr PTS
   Phosphoenolpyruvate [cytosol] + Salicin [extracellular space] → pyruvate [cytosol] + Salicin 6-phosphate [cytosol]
   Genes: g.3100.peg.1294 and unknown gene and g.3100.peg.360 and unknown genes

102. D sorbitol transport via PEPPyr PTS
   Phosphoenolpyruvate [cytosol] + D-glucitol [extracellular space] → pyruvate [cytosol] + D-Sorbitol 6-phosphate [cytosol]
   Genes: g.3100.peg.1294 and g.3100.peg.360 and unknown genes

103. L-serine reversible transport via proton symport
   proton [extracellular space] + L-serine [extracellular space] ⇌ proton [cytosol] + L-serine [cytosol]

104. Siroheme transport via ABC system
   ATP [cytosol] + Water [cytosol] + Siroheme [extracellular space] → ADP [cytosol] + proton [cytosol] + hydrogenphosphate [cytosol] + Siroheme [cytosol]

105. sulfate transport in via proton symport
   proton [extracellular space] + sulfate [extracellular space] ⇌ proton [cytosol] + sulfate [cytosol]

106. spermidine transport via ABC system, EC 3.6.3.31
   ATP [cytosol] + Water [cytosol] + Spermidine [extracellular space] → ADP [cytosol] + proton [cytosol] + hydrogenphosphate [cytosol] + Spermidine [cytosol]
   Genes: unknown gene and (g.3100.peg.752 or g.3100.peg.973 or g.3100.peg.136 or g.3100.peg.651) and unknown gene and g.3100.peg.451 and g.3100.peg.484 and unknown gene and g.3100.peg.775

107. succinate transport via proton symport
   proton [extracellular space] + Succinate [extracellular space] ⇌ proton [cytosol] + Succinate [cytosol]

108. sucrose transport via PEP:Pyr PTS
   Phosphoenolpyruvate [cytosol] + Sucrose [extracellular space] → pyruvate [cytosol] + Sucrose 6-phosphate [cytosol]
   Genes: g.3100.peg.1294 and g.3100.peg.360 and unknown genes

109. taurine transport via ABC system, EC 3.6.3.36
   ATP [cytosol] + Water [cytosol] + Taurine [extracellular space] → ADP [cytosol] + proton [cytosol] + hydrogenphosphate [cytosol] + Taurine [cytosol]
   Genes: g.3100.peg.1059

110. Thymidine Transport in via Proton Symport Reversible
   proton [extracellular space] + Thymidine [extracellular space] ⇌ proton [cytosol] + Thymidine [cytosol]

111. thiamine transport via ABC system
   ATP [cytosol] + Water [cytosol] + Thiamin [extracellular space] → ADP [cytosol] + proton [cytosol] + hydrogenphosphate [cytosol] + Thiamin [cytosol]

112. L-threonine reversible transport via proton symport
   proton [extracellular space] + L-threonine [extracellular space] ⇌ proton [cytosol] + L-threonine [cytosol]

113. trehalose transport via PEP:Pyr PTS, EC 2.7.1.69
   Phosphoenolpyruvate [cytosol] + Trehalose [extracellular space] → pyruvate [cytosol] + alpha,alpha-Trehalose 6-phosphate [cytosol]
   Genes: unknown gene and g.3100.peg.1294 and g.3100.peg.360 and unknown gene

114. L-tryptophan reversible transport via proton symport
   proton [extracellular space] + L-tryptophan [extracellular space] ⇌ proton [cytosol] + L-tryptophan [cytosol]

115. Tetradecanoate (Transport)
   tetradecanoate (n-C14:0) [extracellular space] ⇌ tetradecanoate (n-C14:0) [cytosol]

116. L-tyrosine reversible transport via proton symport
   proton [extracellular space] + L-tyrosine [extracellular space] ⇌ proton [cytosol] + L-tyrosine [cytosol]

117. uracil transport in via proton symport
   proton [extracellular space] + uracil [extracellular space] → proton [cytosol] + uracil [cytosol]
   Genes: g.3100.peg.627

118. Uridine Transport in via Proton Symport Reversible
   proton [extracellular space] + Uridine [extracellular space] ⇌ proton [cytosol] + Uridine [cytosol]

119. L-valine transport via ABC system
   ATP [cytosol] + Water [cytosol] + L-valine [extracellular space] → ADP [cytosol] + proton [cytosol] + hydrogenphosphate [cytosol] + L-valine [cytosol]
   Genes: g.3100.peg.1024 or g.3100.peg.1264 or g.3100.peg.1003 or g.3100.peg.1440 or g.3100.peg.1150

120. xanthine transport in via proton symport
   proton [extracellular space] + Xanthine [extracellular space] → proton [cytosol] + Xanthine [cytosol]
   Genes: g.3100.peg.523 or g.3100.peg.655 or g.3100.peg.982 or g.3100.peg.639

121. Major Facilitator(MFS) TCDB:2.A.1.14.6
   Chloride [extracellular space] ⇌ Chloride [cytosol]

122. Copper transport via ABC system, EC 3.6.3.4
   ATP [cytosol] + Cu2+ [extracellular space] + Water [cytosol] → ADP [cytosol] + Cu2+ [cytosol] + proton [cytosol] + hydrogenphosphate [cytosol]
   Genes: g.3100.peg.918 or g.3100.peg.279

123. Copper export via ATPase, EC 3.6.3, 3.6.3.4
   ATP [cytosol] + Cu2+ [cytosol] + Water [cytosol] → ADP [cytosol] + Cu2+ [extracellular space] + proton [cytosol] + hydrogenphosphate [cytosol]
   Genes: g.3100.peg.918 or g.3100.peg.279

124. potassium proton antiporter
   proton [extracellular space] + potassium [cytosol] ⇌ proton [cytosol] + potassium [extracellular space]
   Genes: (g.3100.peg.322 or g.3100.peg.735) or g.3100.peg.261 or g.3100.peg.89

125. Zinc transport out via antiport
   proton [extracellular space] + potassium [extracellular space] + Zinc [cytosol] ⇌ proton [cytosol] + potassium [cytosol] + Zinc [extracellular space]

126. magnesium transport via ABC system, EC 3.6.3.2
   ATP [cytosol] + Water [cytosol] + magnesium [extracellular space] → ADP [cytosol] + proton [cytosol] + magnesium [cytosol] + hydrogenphosphate [cytosol]

127. magnesium transport in/out via permease (no H+)
   magnesium [cytosol] ⇌ magnesium [extracellular space]
   Genes: g.3100.peg.1348

Subsystem: Transport, extracellular